Pathway: Ubiquinone and other terpenoid-quinone biosynthesis - Escherichia sp. F1
KEGG pathway esf00130
Organism: Escherichia sp. F1 (Prokaryotes > Bacteria > Enterobacteria > Escherichia)
Projected from a reference pathway through KEGG orthologs, so not all of it need apply to this organism.
Only part of this genome's gene assignments is listed here.
Class: Metabolism > Metabolism of cofactors and vitamins

Ubiquinone (UQ), also called coenzyme Q, and plastoquinone (PQ) are electron carriers in oxidative phosphorylation and photosynthesis, respectively. The quinoid nucleus of ubiquinone is derived from the shikimate pathway; 4-hydroxybenzoate is directly formed from chorismate in bacteria, while it can be formed from either chorismate or tyrosine in yeast. The following biosynthesis of terpenoid moiety involves reactions of prenylation, decarboxylation, and three hydroxylations alternating with three methylations. The order of these reactions are somewhat different between bacteria and yeast. Phylloquinone (vitamin K1), menaquinone (vitamin K2), and tocopherol (vitamin E) are fat-soluble vitamins. Phylloquinone is a compound present in all photosynthetic plants serving as a cofactor for photosystem I-mediated electron transport. Menaquinone is an obligatory component of the electron-transfer pathway in bacteria.

## Menaquinone biosynthesis, chorismate (+ polyprenyl-PP) => menaquinol (module M00116, complete in this genome)
(1) Chorismate <=> Isochorismate (R01717, EC 5.4.4.2). Catalysed by menaquinone-specific isochorismate synthase: menF (ACK8NJ_07680).
(2) Isochorismate => 2-Succinyl-5-enolpyruvyl-6-hydroxy-3-cyclohexene-1-carboxylate. Isochorismate + 2-Oxoglutarate <=> 2-Succinyl-5-enolpyruvyl-6-hydroxy-3-cyclohexene-1-carboxylate + CO2 (R08165, EC 2.2.1.9). Catalysed by 2-succinyl-5-enolpyruvyl-6-hydroxy-3-cyclohexene-1-carboxylate synthase: menD (ACK8NJ_07685).
(3) 2-Succinyl-5-enolpyruvyl-6-hydroxy-3-cyclohexene-1-carboxylate => (1R,6R)-6-Hydroxy-2-succinylcyclohexa-2,4-diene-1-carboxylate. 2-Succinyl-5-enolpyruvyl-6-hydroxy-3-cyclohexene-1-carboxylate <=> (1R,6R)-6-Hydroxy-2-succinylcyclohexa-2,4-diene-1-carboxylate + Pyruvate (R08166, EC 4.2.99.20). Catalysed by 2-succinyl-6-hydroxy-2,4-cyclohexadiene-1-carboxylate synthase: menH (ACK8NJ_07690).
(4) (1R,6R)-6-Hydroxy-2-succinylcyclohexa-2,4-diene-1-carboxylate => 2-Succinylbenzoate. 2-Succinylbenzoate + H2O <=> (1R,6R)-6-Hydroxy-2-succinylcyclohexa-2,4-diene-1-carboxylate (R04031, EC 4.2.1.113). Catalysed by o-succinylbenzoate synthase: menC (ACK8NJ_07700).
(5) 2-Succinylbenzoate => 2-Succinylbenzoyl-CoA. ATP + 2-Succinylbenzoate + CoA <=> AMP + Diphosphate + 2-Succinylbenzoyl-CoA (R04030, EC 6.2.1.26). Catalysed by o-succinylbenzoate---CoA ligase: menE (ACK8NJ_07705).
(6) 2-Succinylbenzoyl-CoA <=> 1,4-Dihydroxy-2-naphthoyl-CoA. 2-Succinylbenzoyl-CoA <=> 1,4-Dihydroxy-2-naphthoyl-CoA + H2O (R07263, EC 4.1.3.36). Catalysed by naphthoate synthase: menB (ACK8NJ_07695).
(7) 1,4-Dihydroxy-2-naphthoyl-CoA => 1,4-Dihydroxy-2-naphthoate. 1,4-Dihydroxy-2-naphthoyl-CoA + H2O <=> 1,4-Dihydroxy-2-naphthoate + CoA (R07262, EC 3.1.2.28). Catalysed by 1,4-dihydroxy-2-naphthoyl-CoA hydrolase: menI (ACK8NJ_10800).
(8) 1,4-Dihydroxy-2-naphthoate + all-trans-Polyprenyl diphosphate => Demethylmenaquinol. all-trans-Polyprenyl diphosphate + 1,4-Dihydroxy-2-naphthoate <=> Demethylmenaquinol + Diphosphate + CO2 (R10757, EC 2.5.1.74). Catalysed by 1,4-dihydroxy-2-naphthoate polyprenyltransferase: menA (ACK8NJ_22645).
(9) Demethylmenaquinol => Menaquinol. Demethylmenaquinol + S-Adenosyl-L-methionine <=> Menaquinol + S-Adenosyl-L-homocysteine (R09736, EC 2.1.1.163). Catalysed by demethylmenaquinone methyltransferase / 2-methoxy-6-polyprenyl-1,4-benzoquinol methylase: ubiE (ACK8NJ_23120).

## Ubiquinone biosynthesis, prokaryotes, chorismate (+ polyprenyl-PP) => ubiquinol (module M00117, complete in this genome)
(1) Chorismate <=> 4-Hydroxybenzoate. 4-Hydroxybenzoate + Pyruvate <=> Chorismate (R01302, EC 4.1.3.40). Catalysed by chorismate lyase: ubiC (ACK8NJ_22075).
(2) 4-Hydroxybenzoate + all-trans-Polyprenyl diphosphate => 4-Hydroxy-3-polyprenylbenzoate. all-trans-Polyprenyl diphosphate + 4-Hydroxybenzoate <=> 4-Hydroxy-3-polyprenylbenzoate + Diphosphate (R05000, EC 2.5.1.39). Catalysed by 4-hydroxybenzoate polyprenyltransferase: ubiA (ACK8NJ_22070).
(3) 4-Hydroxy-3-polyprenylbenzoate => 2-Polyprenylphenol. 2-Polyprenylphenol + CO2 <=> 4-Hydroxy-3-polyprenylbenzoate (R04985, EC 4.1.1.98). Catalysed by 4-hydroxy-3-polyprenylbenzoate decarboxylase: ubiD (ACK8NJ_23080); flavin prenyltransferase: ubiX (ACK8NJ_07470).
(4) 2-Polyprenylphenol => 2-Polyprenyl-6-hydroxyphenol. 2-Polyprenylphenol + NADPH + H+ + Oxygen <=> 2-Polyprenyl-6-hydroxyphenol + NADP+ + H2O (R08768, EC 1.14.13.240). Catalysed by 2-polyprenylphenol 6-hydroxylase: ubiI (ACK8NJ_04380).
(5) 2-Polyprenyl-6-hydroxyphenol => 2-Polyprenyl-6-methoxyphenol. 2-Polyprenyl-6-hydroxyphenol + S-Adenosyl-L-methionine <=> 2-Polyprenyl-6-methoxyphenol + S-Adenosyl-L-homocysteine (R08769, EC 2.1.1.222). Catalysed by 2-polyprenyl-6-hydroxyphenyl methylase / 3-demethylubiquinone-9 3-methyltransferase: ubiG (ACK8NJ_07865).
(6) 2-Polyprenyl-6-methoxyphenol => 2-Methoxy-6-all-trans-polyprenyl-1,4-benzoquinol. 2-Polyprenyl-6-methoxyphenol + Oxygen <=> 2-Methoxy-6-all-trans-polyprenyl-1,4-benzoquinol + H2O (R12658, EC 1.14.13.-). Catalysed by 2-octaprenyl-6-methoxyphenol hydroxylase: ubiH (ACK8NJ_04375).
(7) 2-Methoxy-6-all-trans-polyprenyl-1,4-benzoquinol => 5-Methoxy-2-methyl-3-(all-trans-polyprenyl)benzene-1,4-diol. S-Adenosyl-L-methionine + 2-Methoxy-6-all-trans-polyprenyl-1,4-benzoquinol <=> S-Adenosyl-L-homocysteine + 5-Methoxy-2-methyl-3-(all-trans-polyprenyl)benzene-1,4-diol (R09737, EC 2.1.1.201). Catalysed by demethylmenaquinone methyltransferase / 2-methoxy-6-polyprenyl-1,4-benzoquinol methylase: ubiE.
(8) 5-Methoxy-2-methyl-3-(all-trans-polyprenyl)benzene-1,4-diol => 3-Demethylubiquinol. 5-Methoxy-2-methyl-3-(all-trans-polyprenyl)benzene-1,4-diol + Reduced acceptor + Oxygen <=> 3-Demethylubiquinol + Acceptor + H2O (R12067, EC 1.14.99.60). Catalysed by 3-demethoxyubiquinol 3-hydroxylase: ubiF (ACK8NJ_16590).
(9) 3-Demethylubiquinol => Ubiquinol. S-Adenosyl-L-methionine + 3-Demethylubiquinol <=> S-Adenosyl-L-homocysteine + Ubiquinol (R12657, EC 2.1.1.64). Catalysed by 2-polyprenyl-6-hydroxyphenyl methylase / 3-demethylubiquinone-9 3-methyltransferase: ubiG.

## Further reactions
* Phylloquinone => Phylloquinol. Phylloquinone + NADH + H+ <=> Phylloquinol + NAD+ (R03816, EC 1.6.5.2). Catalysed by NAD(P)H dehydrogenase (quinone): wrbA (ACK8NJ_14875); NAD(P)H dehydrogenase (quinone): qorB (ACK8NJ_20760).
* Links 2-Polyprenyl-3-methyl-6-methoxy-1,4-benzoquinone and 2-Polyprenyl-3-methyl-5-hydroxy-6-methoxy-1,4-benzoquinone. 2-Polyprenyl-3-methyl-6-methoxy-1,4-benzoquinone + Reduced acceptor + Oxygen <=> 2-Polyprenyl-3-methyl-5-hydroxy-6-methoxy-1,4-benzoquinone + Acceptor + H2O (R08775, EC 1.14.13.-). Catalysed by 3-demethoxyubiquinol 3-hydroxylase: ubiF.
* Menaquinone => Menaquinol. Menaquinone + H+ + NADH <=> Menaquinol + NAD+ (R02964, EC 1.6.5.2). Catalysed by NAD(P)H dehydrogenase (quinone): wrbA; NAD(P)H dehydrogenase (quinone): qorB.
* 2-Polyprenyl-6-methoxyphenol + Oxygen <=> 2-Polyprenyl-6-methoxy-1,4-benzoquinone + H2O (R08773, EC 1.14.13.-). Catalysed by 2-octaprenyl-6-methoxyphenol hydroxylase: ubiH.
* 2-Polyprenyl-6-methoxy-1,4-benzoquinone + S-Adenosyl-L-methionine <=> 2-Polyprenyl-3-methyl-6-methoxy-1,4-benzoquinone + S-Adenosyl-L-homocysteine (R08774). Catalysed by demethylmenaquinone methyltransferase / 2-methoxy-6-polyprenyl-1,4-benzoquinol methylase: ubiE.

## Modules complete in this genome
* Menaquinone biosynthesis, chorismate (+ polyprenyl-PP) => menaquinol (M00116)
* Ubiquinone biosynthesis, prokaryotes, chorismate (+ polyprenyl-PP) => ubiquinol (M00117)
